Vancomycin resistance - Chlamydia psittaci 01DC12
KEGG pathway cpsd01502
Organism: Chlamydia psittaci 01DC12 (Prokaryotes > Bacteria > Chlamydiota > Chlamydia)
The steps and any description are KEGG's general ones. This genome's genes are matched to them by orthology.
Class: Human Diseases > Drug resistance: antimicrobial

Genes:
* BN356_8471: putative bifunctional cell division-related protein (includes: UDP-N-acetylmuramate--L-alanine ligase and D-alanine--D-alanine ligase [K01921; EC 6.3.2.4]
* BN356_8531: putative UDP-N-acetylmuramoyl-tripeptide--D-alanyl-D-alanine ligase [K01929; EC 6.3.2.10]
* BN356_8521: putative phospho-N-acetylmuramoyl-pentapeptide-transferase [K01000; EC 2.7.8.13]
* BN356_8481: putative UDP-N-acetylglucosamine--N-acetylmuramyl-(pentapeptide) pyrophosphoryl-undecaprenol N-acetylglucosamine transferase [K02563; EC 2.4.1.227]
